reduced_model_ZeLa_P2_Bio146 (LewisLabUCSD/iCHO3K): UNASSIGNED
Organism: an organism or community that the file does not name
101 reactions and 506 genes.

reaction | equation | compartment | EC | gene rule | PMID
TSCTS: thiosulfate cyanide transsulfurase | H+ + thiosulfate + hydrogen cyanide <-> sulfurous acid + thiocyanate | mitochondrion | - | Tst | -
CYANSTm: Cyanide sulfurtransferase, mitochondrial | thiosulfate + hydrogen cyanide <-> H+ + sulfite + thiocyanate | mitochondrion | 2.8.1.1 | Tst | -
r0383: Pyruvate dehydrogenase (lipoamide) | pyruvate + H+ + lipoamide c8h15nos2 -> co2 + s-acetyldihydrolipoamide | mitochondrion | 1.2.4.1 | Pdhx and (Pdha1 or LOC100772790) and Pdhb | -
r0555: Pyruvate dehydrogenase (dihydrolipoamide acetyltransferase) | CoA + s-acetyldihydrolipoamide -> acetyl-coa + dihydrolipoamide c8h17nos2 | mitochondrion | 2.3.1.12, 2.3.1.168 | Dlat | -
r0556: Oxoglutarate dehydrogenase (dihydrolipoamide S-succinyltransferase) | succinyl-coa + dihydrolipoamide c8h17nos2 <-> CoA + s-succinyldihydrolipoamide | mitochondrion | 2.3.1.61 | Dlst | -
r0620: 2-oxoglutarate dehydrogenase E1 component | lipoamide c8h15nos2 + 3-carboxy-1-hydroxypropyl-thpp <-> thiamine diphosphate + s-succinyldihydrolipoamide | mitochondrion | 1.2.4.2 | Ogdh or Ogdhl or Dhtkd1 | -
r0163: 2-oxoglutarate dehydrogenase E1 component | H+ + 2-oxoglutarate + thiamine diphosphate -> co2 + 3-carboxy-1-hydroxypropyl-thpp | mitochondrion | 1.2.4.2 | Ogdh or Ogdhl or Dhtkd1 | -
r0425: isocitrate dehydrogenase (NAD) | NAD+ + isocitrate <-> H+ + NADH + oxalatosuccinate(3-) | mitochondrion | - | Idh3a and Idh3b and Idh3g | -
r0083: oxalosuccinate carboxy-lyase (mitochondrial) | H+ + oxalatosuccinate(3-) <-> 2-oxoglutarate + co2 | mitochondrion | 1.1.1.42 | Idh2 or LOC100764431 | -
r0384: 2-oxoglutarate:[dihydrolipoyllysine-residue succinyltransferase]-lipoyllysine 2-oxidoreductase (decarboxylating, acceptor-succinylating) EC:1.2.4.2 | H+ + 2-oxoglutarate + lipoamide c8h15nos2 -> co2 + s-succinyldihydrolipoamide | mitochondrion | 1.2.4.2 | Ogdh | -
r0423: Isocitrate:NADP+ oxidoreductase (decarboxylating) Citrate cycle (TCA cycle) EC:1.1.1.42 | NADP+ + isocitrate <-> H+ + NADPH + oxalatosuccinate(3-) | mitochondrion | 1.1.1.42 | Idh1 or Idh2 | -
r1109: Citrate oxaloacetate-lyase ((pro-3S)-CH2COO- -->acetate) Citrate cycle (TCA cycle) EC:4.1.3.6 | citrate -> oxaloacetate + acetate | mitochondrion | 4.1.3.6 | Clybl | -
r0246: Glyceraldehyde oxidoreductase (NADP), mitochondrial | NADP+ + glycerol -> H+ + NADPH + d-glyceraldehyde | mitochondrion | 1.1.1.2, 1.1.1.21, 1.1.1.372 | Akr1a1 or Akr1b1 | -
r0393: Alcohol dehydrogenase (glycerol), mitochondria | h2o + NAD+ + d-glyceraldehyde -> 2 H+ + NADH + d-glycerate | mitochondrion | 1.2.1.3 | LOC100757658 or Aldh2 or Aldh1b1 or Aldh9a1 or Aldh7a1 | -
r0340: ATP:(R)-glycerate 3-phosphotransferase Glycine, serine and threonine metabolism EC:2.7.1.31 | atp c10h12n5o13p3 + d-glycerate -> H+ + adp c10h12n5o10p2 + 3-phospho-d-glycerate | mitochondrion | 2.7.1.31 | Glyctk | -
ACOD: Aconitate decarboxylase | co2 + itaconate c5h4o4 <-> H+ + cis-aconitate | mitochondrion | - | Acod1 | -
ALCD1: alcohol dehydrogenase (methanol) | NAD+ + methanol <-> H+ + NADH + formaldehyde | cytosol | 1.1.1.244 | LOC100767633 or LOC100756617 or LOC100760081 or LOC100767061 or Adh7 or Adh5 or Adhfe1 or LOC100773005 | -
r1377: S-(hydroxymethyl)glutathione synthase | reduced glutathione + formaldehyde <-> s-(hydroxymethyl)glutathione(1-) | cytosol | - | - | -
r1378: S-(hydroxymethyl)glutathione dehydrogenase | NAD+ + s-(hydroxymethyl)glutathione(1-) <-> H+ + NADH + s-formylglutathione | cytosol | - | Adh5 | -
ATAn: ATPase, nucleus | atp c10h12n5o13p3 + h2o -> H+ + adp c10h12n5o10p2 + phosphate | nucleus | - | LOC100756717 | -
ATAx: ATPase | h2o + atp c10h12n5o13p3 -> H+ + adp c10h12n5o10p2 + phosphate | peroxisome | - | Atad1 | -
CATp: catalase A, peroxisomal | 2 hydrogen peroxide -> 2 h2o + o2 | peroxisome | 1.11.1.21, 1.11.1.6 | Cat | -
DMT: DNA (cytosine-5-)-methyltransferase | s-adenosyl-l-methionine + dna cytosine <-> s-adenosyl-l-homocysteine + dna 5-methylcytosine + H+ | nucleus | 2.1.1.37 | LOC100760192 or LOC100751727 | -
FADRx2: flavin reductase (NADPH) | H+ + NADPH + FAD -> NADP+ + FADH2 | cytosol | 1.5.1.30, 1.5.1.45 | Blvrb or Blvra | -
FCYTOB5OXRr: NADH:ferricytochrome-b5 oxidoreductase | NADH + 2 ferricytochrome b5 -> H+ + NAD+ + 2 ferrocytochrome b5 | endoplasmic reticulum | - | LOC100773531 or LOC100752211 or LOC100765093 | -
FCYTOB5OXRyr: NADPH:ferricytochrome-b5 oxidoreductase | NADPH + 2 ferricytochrome b5 -> H+ + NADP+ + 2 ferrocytochrome b5 | endoplasmic reticulum | - | LOC100760537 | -
HMR_7741: Ferredoxin:NADP+ Oxidoreductase | H+ + NADP+ + 2 reduced <-> NADPH + 2 oxidized | mitochondrion | - | Fdxr | -
PCS: Propanoate:CoA Synthase | atp c10h12n5o13p3 + 2 H+ + propionate (n-c3:0) -> diphosphate + propinol adenylate | cytosol | - | Acss3 or Acss2 or Acss1 | -
r0220: Propinol adenylate:CoA ligase (AMP-forming) | CoA + propinol adenylate <-> amp c10h12n5o7p + 2 H+ + propanoyl-coa | cytosol | - | Acss2 or Aacs | -
PCSm: Propanoate:CoA Synthase, mitochondrial | 2 H+ + atp c10h12n5o13p3 + propionate (n-c3:0) -> diphosphate + propinol adenylate | mitochondrion | - | Acss3 or Acss2 or Acss1 | -
r0221: Propinol adenylate:CoA ligase (AMP-forming) | CoA + propinol adenylate <-> 2 H+ + propanoyl-coa + amp c10h12n5o7p | mitochondrion | - | Acss2 or Aacs | -
r0683: Propanoyl Coenzyme A: (Acceptor) 2, 3-Oxidoreductase | ubiquinone-10 + propanoyl-coa -> ubiquinol-10 + acryloyl-coa(4-) | mitochondrion | - | Acadm | -
PPA2: inorganic triphosphatase | h2o + inorganic triphosphate -> H+ + diphosphate + phosphate | cytosol | 3.6.1.25 | - | -
PPAer: inorganic diphosphatase, endoplasmic reticulum | h2o + diphosphate -> H+ + 2 phosphate | endoplasmic reticulum | 3.6.1.1 | G6pc2 or G6pc3 or G6pc1 | -
PPAn: inorganic diphosphatase, nuclear | h2o + diphosphate -> H+ + 2 phosphate | nucleus | 3.6.1.1 | Lhpp | -
PRDX: Peroxidase (multiple substrates) | hydrogen peroxide + methanol -> 2 h2o + formaldehyde | cytosol | 1.11.1.21, 1.11.1.6, 1.11.1.7 | Prdx6 or Epx | -
R_group_phosphotase_1: R group phosphotase 1 | atp c10h12n5o13p3 + CoA + rtotal c -> amp c10h12n5o7p + diphosphate + rtotalcoa c | cytosol | - | - | -
R_group_phosphotase_3: R group phosphotase 3 | atp c10h12n5o13p3 + CoA + r total 3 position -> amp c10h12n5o7p + diphosphate + rtotal3coa c | cytosol | - | - | -
r0097: Acetate:CoA ligase (AMP-forming) Pyruvate metabolism EC:6.2.1.1 | atp c10h12n5o13p3 + H+ + acetate -> diphosphate + acetyl adenylate | cytosol | 6.2.1.1 | Acss2 or Acss1 | -
r0068: Acetyl adenylate:CoA ligase (AMP-forming) Pyruvate metabolism EC:6.2.1.1 | CoA + acetyl adenylate -> amp c10h12n5o7p + H+ + acetyl-coa | cytosol | 6.2.1.1 | Acss2 or Acss1 | -
r0196: Succinyl Coenzyme A:Glycine C-Succinyl-Transferase (Decarboxylating) | glycine + succinyl-coa <-> CoA + 2-amino-3-oxoadipate | mitochondrion | - | Alas1 or Alas2 | -
r0517: Succinyl Coenzyme A:Glycine C-Succinyl-Transferase (Decarboxylating) | H+ + 2-amino-3-oxoadipate <-> co2 + 5-amino-4-oxopentanoate | mitochondrion | - | Alas1 or Alas2 | -
r0317: citrate hydro-lyase Citrate cycle (TCA cycle) / Glyoxylate and dicarboxylate metabolism EC:4.2.1.4 | citrate <-> h2o + cis-aconitate(3-); (1z)-prop-1-ene-1,2,3-tricarboxylat | mitochondrion | - | Aco2 or Aco1 | -
r0426: isocitrate hydro-lyase Citrate cycle (TCA cycle) / Glyoxylate and dicarboxylate metabolism EC:4.2.1.3 | isocitrate <-> h2o + cis-aconitate(3-); (1z)-prop-1-ene-1,2,3-tricarboxylat | mitochondrion | - | Aco2 or Aco1 | -
r0380: Lactose 6-phosphate galactohydrolase | h2o + lactose-6p <-> phosphate + lactose c12h22o11 | extracellular space | - | Glb1 | -
r0392: Alcohol dehydrogenase (glycerol) | h2o + NAD+ + d-glyceraldehyde -> 2 H+ + NADH + d-glycerate | cytosol | - | LOC100757658 or Aldh2 or Aldh1b1 or Aldh9a1 or Aldh7a1 | -
r0408: Phosphofructokinase (s7p) | atp c10h12n5o13p3 + sedoheptulose 7-phosphate -> H+ + adp c10h12n5o10p2 + sedoheptulose 1,7-bisphosphate(4-) | cytosol | - | Pfkp or Pfkl or Pfkm | -
r0407: Sedoheptulose 1,7-bisphosphate:D-glyceraldehyde-3-phosphate-lyase | sedoheptulose 1,7-bisphosphate(4-) <-> dihydroxyacetone phosphate + d-erythrose 4-phosphate | cytosol | - | Aldoa or Aldob or Aldoc | -
r0409: Phosphofructokinase (s7p:UTP) | Uridine 5'-triphosphate + sedoheptulose 7-phosphate -> H+ + udp c9h11n2o12p2 + sedoheptulose 1,7-bisphosphate(4-) | cytosol | - | Pfkp or Pfkl or Pfkm | -
r0424: Isocitrate:NADP+ oxidoreductase (decarboxylating) Citrate cycle (TCA cycle) EC:1.1.1.42 | isocitrate + NADP+ <-> H+ + NADPH + oxalatosuccinate(3-) | peroxisome | 1.1.1.42 | Idh1 or Idh2 | -
r0084: oxalosuccinate carboxy-lyase (peroxisomal) | H+ + oxalatosuccinate(3-) <-> 2-oxoglutarate + co2 | peroxisome | 1.1.1.42 | Idh1 or LOC100761102 | -
r0548: Aldehyde:NADP+ oxidoreductase Phenylalanine metabolism EC:1.2.1.5 | h2o + NADP+ + phenylacetaldehyde <-> 2 H+ + NADPH + phenylacetic acid | mitochondrion | 1.2.1.19, 1.2.1.5 | Aldh1b1 or Aldh2 or Aldh4a1 or Aldh5a1 or Aldh6a1 or LOC100755596 or LOC100757371 or Aldh1a3 | -
r0546: Aldehyde dehydrogenase (phenylacetaldehyde, NAD) | h2o + NAD+ + phenylacetaldehyde <-> 2 H+ + NADH + phenylacetic acid | mitochondrion | 1.2.1.39, 1.2.1.5 | Aldh1a3 or LOC100755596 or LOC100761706 or LOC100768654 or LOC100757658 or LOC100757371 or LOC100768367 or Aldh7a1 or Aldh9a1 or Aldh3b2 or Aldh1a2 or LOC100756470 or Aldh8a1 | -
r0627: Galactosylglycerol galactohydrolase | h2o + galactosylglycerol <-> d-galactose + glycerol | extracellular space | 3.2.1.22 | Gla | -
r1411: D-Galactosyl-N-acetyl-D-galactosaminyl-(N-acetylneuraminyl)-D- galactosyl-D-glucosylceramide galactohydrolase EC:3.2.1.23 | h2o + gm1-pool <-> d-galactose + gm2-pool | extracellular space | - | Glb1 | -
r0737: 3-Ketolactose galactohydrolase | h2o + 3-ketolactose <-> d-glucose + 3-keto-beta-d-galactose | extracellular space | 3.2.1.23 | Glb1 | -
r0752: 3,4-Dihydroxymandelaldehyde:NAD+ oxidoreductase Tyrosine metabolism EC:1.2.1.5 | h2o + NAD+ + 3,4-dihydroxymandelaldehyde <-> 2 H+ + NADH + 3,4-dihydroxymandelate | mitochondrion | 1.2.1.5 | Aldh2 or LOC100757371 or Aldh1b1 or LOC100755596 or Aldh1a3 | -
r0753: 3,4-Dihydroxymandelaldehyde:NADP+ oxidoreductase Tyrosine metabolism EC:1.2.1.5 | h2o + NADP+ + 3,4-dihydroxymandelaldehyde <-> 2 H+ + NADPH + 3,4-dihydroxymandelate | mitochondrion | 1.2.1.5 | LOC100755596 or LOC100757371 or Aldh3b2 or Aldh1a3 | -
r0754: 3-Methoxy-4-hydroxyphenylacetaldehyde:NAD+ oxidoreductase | h2o + NAD+ + 3-methoxy-4-hydroxyphenylacetaldehyde <-> 2 H+ + NADH + homovanillate | mitochondrion | 1.2.1.5 | LOC100755596 or LOC100757371 or Aldh3b2 or Aldh1a3 | -
r0755: 3-Methoxy-4-hydroxyphenylacetaldehyde:NADP+ oxidoreductase Tyrosine metabolism EC:1.2.1.5 | h2o + NADP+ + 3-methoxy-4-hydroxyphenylacetaldehyde <-> 2 H+ + NADPH + homovanillate | mitochondrion | - | Aldh2 or LOC100757371 or Aldh1b1 or LOC100755596 or Aldh1a3 | -
r0756: 3-Methoxy-4-hydroxyphenylglycolaldehyde:NAD+ oxidoreductase Tyrosine metabolism EC:1.2.1.5 | h2o + NAD+ + 3-methoxy-4-hydroxyphenylglycolaldehyde <-> 2 H+ + NADH + 3-methoxy-4-hydroxymandelate | mitochondrion | 1.2.1.5 | Aldh2 or LOC100757371 or Aldh1b1 or LOC100755596 or Aldh1a3 | -
r0757: 3-Methoxy-4-hydroxyphenylglycolaldehyde:NADP+ oxidoreductase Tyrosine metabolism EC:1.2.1.5 | h2o + NADP+ + 3-methoxy-4-hydroxyphenylglycolaldehyde <-> 2 H+ + NADPH + 3-methoxy-4-hydroxymandelate | mitochondrion | 1.2.1.5 | Aldh2 or LOC100757371 or Aldh1b1 or LOC100755596 or Aldh1a3 | -
r0774: Uroporphyrinogen decarboxylase (uroporphyrinogen I) | 4 H+ + uroporphyrinogen i(8-) -> 4 co2 + coproporphyrinogen i | extracellular space | - | Urod | -
r0775: Formamidopyrimidine nucleoside triphosphate 7,8-8,9-dihydrolase | h2o + formamidopyrimidine nucleoside triphosphate <-> 5 H+ + formate + 2,5-diaminopyrimidine nucleoside triphosphate | cytosol | 3.5.4.16 | Gch1 | -
r1453: L-Proline: (Acceptor) Oxidoreductase | l-proline + ubiquinol-10 <-> 5 H+ + 1-pyrroline-5-carboxylate + ubiquinone-10 | mitochondrion | - | Prodh | -
RE0383C: RE0383 | NADP+ + l-gulonate <-> H+ + NADPH + d-glucuronate | cytosol | - | Akr1a1 or Akr1b1 | -
RE0702C: RE0702 | H+ + hydrogen peroxide + thiocyanate <-> h2o + hypothiocyanite | cytosol | - | Lpo | -
RE2513C: RE2513 | H+ + hydrogen peroxide + chloride <-> h2o + hypochlorous acid | cytosol | 1.11.2.2 | Tpo or Prdx6 | -
RE2541L: RE2541 | h2o + gama-cehc-glucuronide <-> H+ + d-glucuronate + gama-carboxyethyl-hydroxychroman | lysosome | - | Gusb | -
RE3381L: RE3381 | h2o + alpha-cehc-glucuronide <-> H+ + d-glucuronate + alpha-Cehc | lysosome | - | Gusb | -
TRDR2: NAD(P)H quinone dehydrogenase 1 | H+ + NADPH + ubiquinone-10 -> NADP+ + ubiquinol-10 | cytosol | - | Txnrd1 or Nqo1 | -
TRDR3: NAD(P)H quinone dehydrogenase 2 | H+ + NADH + ubiquinone-10 -> NAD+ + ubiquinol-10 | cytosol | - | Txnrd1 or Nqo1 | -
r0451: 2-Oxoadipate:lipoamde 2-oxidoreductase(decarboxylating and acceptor-succinylating) | H+ + lipoamide c8h15nos2 + 2 oxoadipate c6h6o5 -> co2 + s-glutaryldihydrolipoamide | mitochondrion | 1.2.4.2 | Ogdh or Ogdhl or Dhtkd1 | -
r0557: Glutaryl-CoA:dihydrolipoamide S-succinyltransferase Lysine degradation EC:2.3.1.61 | CoA + s-glutaryldihydrolipoamide -> dihydrolipoamide c8h17nos2 + glutaryl coenzyme a | mitochondrion | 2.3.1.61 | Dlst | -
r0642: (S)-Methylmalonate semialdehyde:NAD+ oxidoreductase | h2o + NAD+ + 2-methyl-3-oxopropanoate <-> 2 H+ + NADH + methylmalonate | cytosol | 1.2.1.3 | LOC100757658 or Aldh2 or Aldh1b1 or Aldh9a1 or Aldh7a1 | -
r0644: (S)-Methylmalonate semialdehyde:oxygen oxidoreductase | h2o + o2 + 2-methyl-3-oxopropanoate -> H+ + hydrogen peroxide + methylmalonate | cytosol | 1.2.3.1 | LOC100765484 or LOC113830655 | -
r0795: Spontaneous reaction | h2o + hydroxidodioxidosulfidosulfate(1-) -> 2 H+ + sulfate + hydrosulfide | cytosol | - | - | -
HMR_9516: [Pyruvate Dehydrogenase (Lipoamide)]-Phosphate Phosphohydrolase | h2o + [pyruvate dehydrogenase (acetyl-transferring)] phosphate -> phosphate + [pyruvate dehydrogenase (acetyl-transferring)] | cytosol | - | Pdp1 or Pdp2 | -
HMR_9517: ATP:[Pyruvate Dehydrogenase (Lipoamide)] Phosphotransferase | atp c10h12n5o13p3 + [pyruvate dehydrogenase (acetyl-transferring)] -> H+ + adp c10h12n5o10p2 + [pyruvate dehydrogenase (acetyl-transferring)] phosphate | cytosol | - | Pdk4 or Pdk2 or Pdk3 or Pdk1 | -
HMR_9577: Non-Specific Serine/Threonine Protein Kinase | atp c10h12n5o13p3 + protein -> adp c10h12n5o10p2 + phosphoprotein | cytosol | - | Camkk1 or Prkar2b or Map3k14 or Map3k9 or Cdkl3 or Mark4 or Cdkl5 or Camk1g or Dyrk4 or Map4k3 or Clk1 or Prkch or Vrk2 or Map2k3 or Dapk2 or Trio or Mapk9 or Eif2ak2 or Cdk14 or Camk2b or Riok2 or Cdk17 or Wnk1 or Hipk2 or Pkn2 or Map2k4 or Slk or Prkcq or Cdk13 or LOC100756860 or Rock1 or Mast4 or Mapk6 or Tesk2 or Csnk2a2 or Map4k4 or LOC100773612 or Myo3b or Prkaca or Rps6ka6 or Speg or Mark2 or Stk10 or Map3k13 or Nuak1 or Mark3 or Map2k7 or Pak3 or Araf or Mok or Stk17b or Ulk2 or Map3k4 or Mast2 or Eif2ak1 or Nlk or Aurka or Mapkapk5 or Irak3 or Map3k20 or Trpm7 or Map3k1 or LOC100757928 or Srpk1 or Cdc7 or Mast3 or Mknk2 or Mapk1 or Cdkl1 or Vrk1 or Rps6ka5 or Sgk2 or Stk4 or Csnk2a1 or Pak5 or Riok3 or Pim2 or Cdk16 or Stk24 or Mapk3 or Sgk3 or Ripk2 or Ikbkb or Stk3 or Map4k1 or Dmpk or Vrk3 or Aurkc or Dyrk1b or Akt2 or Prkd2 or Mast1 or Cdk6 or Prkag2 or Limk1 or Tgfbr1 or Tesk1 or Mapk8 or Bmpr1a or Map3k8 or Prkar1a or LOC100771767 or LOC100754361 or Hipk3 or Camkk2 or Mak or Mapk14 or Stk38 or Cilk1 or Prpf4b or Ttk or Cert1 or Clk4 or Csnk1a1 or Prkar2a or Mapkapk3 or Acvr2b or Nek4 or Acvr1 or Stk16 or Pask or Stk25 or Prkd3 or Aak1 or Mark1 or Akt3 or Cdk18 or Nek2 or Rps6ka1 or Stk11 or Sgk1 or Trpm6 or Nek6 or Nek9 or Mastl or Acvr2a or Cit or Pkn1 or Cdk2 or Acvr1c or Riok1 or Gtf2f1 or Stk35 or Wnk4 or Prkcg or Map2k2 or Dyrk2 or Pkmyt1 or Eif2ak4 or Ripk3 or Prkcsh or Stk33 or Pak4 or Map3k10 or Pnck or Lats1 or Prkab2 or Raf1 or Prkaa1 or Cdk8 or Dstyk or Dclk1 or Csnk1g2 or Cdk7 or Irak2 or Camk1 or Rock2 or Ern2 or Stk26 or Taok3 or Srpk2 or Map3k7 or Amhr2 or Acvr1b or Nek3 or Rps6kc1 or Cdk9 or Prpf4 or Ripk1 or Nek1 or Map2k5 or LOC100758984 or Cdk15 or LOC100774629 or Cdkl2 or Acvrl1 or Map3k12 or Tssk4 or Pdpk1 or Mink1 or Csnk1d or Mapk4 or Hunk or Akt1 or Plk4 or Map3k6 or Prkacb or Ikbke or Dyrk3 or Map3k21 or Cdc42bpa or Plk2 or Mylk4 or Tlk2 or Cask or Taf1 or Camk2g or Pak1 or LOC100754226 or Chek1 or Taok2 or Lats2 or Csnk1g3 or Nek7 or Uhmk1 or Camk4 or Stk32b or Prkca or Lrrk1 or Tnik or Cdk19 or Cdk20 or Mapk13 or LOC100754771 or Smg1 or Dyrk1a or Braf or Pink1 or Pskh1 or LOC100757073 or LOC100757365 or Pkn3 or Taok1 or Sik3 or Nek8 or Rps6ka4 or Prkaa2 or Tssk3 or Mapkapk2 or Hipk1 or Stk36 or Tgfbr2 or Nuak2 or Prkci or Snrk or Prkcd or Cdk5 or Fastk or Wnk2 or Melk or Stk32c or Ilk or Wee1 or Mapk7 or Prkcb or Plk1 or Cdk12 or Dapk3 or Ulk4 or Map4k2 or Pbk or Mlkl or Stk32a or Bub1 or Map3k2 or Sik2 or Cdk1 or Dclk2 or Prkce or Cdc42bpg or Eif2ak3 or Mos or Map3k11 or Plk3 or Brsk2 or Atr or Rps6kb2 or Clk2 or Ulk1 or Rps6ka3 or Ern1 or Gak or Aurkb or Clk3 or Pak2 or Map3k15 or Mapk15 or Aatk or Limk2 or Camk1d or Ripk4 or LOC100770091 or Chek2 or Prkx or Irak1 or Prkd1 or Srpk3 or Cdk10 or Mapk11 or Bcr or Mapk12 or Prkar1b or Sbk1 or Stk31 or Pik3r4 or Wnk3 or Dapk1 or Nek5 or Map3k5 or Irak4 or Pim3 or Tlk1 or Stk39 or Cdc42bpb or Map3k3 or Bmpr2 or Stk19 or Csnk2b or Cdkl4 or Tssk2 or Stk38l or Tssk1b or Chuk or LOC100766643 or Wee2 or LOC100773089 or Cdk3 | -
HMR_9578: Phosphoprotein Phosphohydrolase | h2o + phosphoprotein -> phosphate + protein | cytosol | - | LOC100761879 or Phlpp2 or Ctdp1 or Ppp2r3a or Ppp2r2c or LOC100760949 or Dusp12 or Phlpp1 or Ssh1 or Ppef1 or Ppm1f or Cdkn3 or Ppm1a or Ppp2cb or Ppp3cb or Ptpmt1 or Dusp16 or Epm2a or Dusp22 or Ppm1g or Ppp6c or Ppp1r3c or Dusp1 or Dusp4 or Ppp3cc or Rpap2 or Styxl1 or Dusp9 or Ppp1r1b or Ilkap or Dusp26 or Ppp1r1a or Ppp2r1b or Ppm1b or Dusp5 or LOC100752571 or Dusp6 or Ssh2 or Dusp10 or Dusp11 or Ctdsp1 or Ctdspl or Dusp15 or Ppp4c or Ppp1r3a or Ppp2r2b or Dusp2 or Dusp23 or Dusp14 or Dusp19 or Ppm1k or Dusp7 or Ppm1m or Ublcp1 or Dusp18 or Ppm1d or Ppp1ca or Ssh3 or Ppm1e or Ctdsp2 or Ppp1r2 or Dusp8 or Dusp28 or Dusp29 or LOC100755361 or Styxl2 or Ppp1cb or Ppp3r1 or Ppp2r2a or Pgam5 | -
r0023: NADH:Ferricytochrome-B5 Oxidoreductase | NADH + 2 ferricytochrome b5 -> H+ + NAD+ + 2 ferrocytochrome b5 | cytosol | - | LOC100773531 or LOC100752211 or LOC100765093 | -
r0511: Steroyl Coenzyme A, Hydrogen-Donor:Oxygen Oxidoreductase Polyunsaturated Fatty Acid Biosynthesis | 2 H+ + o2 + stearoyl-coa (n-c18:0coa) + 2 ferrocytochrome b5 -> 2 h2o + octadecenoyl-coa (n-c18:1coa) + 2 ferricytochrome b5 | cytosol | - | LOC100750890 or Scd5 | -
r1164: EC:2.3.1.26 | chsterol c + palmitoyl-coa (n-c16:0coa) -> CoA + cholesterol-ester-palm | endoplasmic reticulum | - | Soat1 or Soat2 | -
r1172: EC:3.1.1.13 | h2o + cholesterol-ester-palm -> H+ + chsterol c + hexadecanoate (n-c16:0) | endoplasmic reticulum | - | Lipa or Cel | -
r1165: EC:2.3.1.26 | chsterol c + trans-hexadec-2-enoyl-coa -> CoA + cholesterol-ester-palmn | endoplasmic reticulum | - | Soat1 or Soat2 | -
r1174: EC:3.1.1.13 | h2o + cholesterol-ester-palmn -> H+ + chsterol c + hexadecenoate (n-c16:1) | endoplasmic reticulum | - | Lipa or Cel or Soat1 or Soat2 | -
r1166: Sterol O-Acyltransferase | chsterol c + stearoyl-coa (n-c18:0coa) -> CoA + cholest-5-en-3beta-yl octadecanoate | endoplasmic reticulum | - | Soat1 or Soat2 | -
r1175: Sterol Esterase | h2o + cholest-5-en-3beta-yl octadecanoate -> H+ + chsterol c + octadecanoate (n-c18:0) | endoplasmic reticulum | - | Lipa or Cel | -
r1167: EC:2.3.1.26 | chsterol c + octadecenoyl-coa (n-c18:1coa) -> CoA + cholesterol-ester-ol | endoplasmic reticulum | - | Soat1 or Soat2 | -
r1177: EC:3.1.1.13 | h2o + cholesterol-ester-ol -> H+ + chsterol c + octadecenoate (n-c18:1) | endoplasmic reticulum | - | Soat1 or Soat2 or Lipa or Cel | -
r1168: EC:2.3.1.26 | chsterol c + linoleic coenzyme a -> CoA + Cholesteryl linoleate | endoplasmic reticulum | - | Soat1 or Soat2 | -
r1179: EC:3.1.1.13 | h2o + Cholesteryl linoleate -> H+ + chsterol c + Linoleic Acid | endoplasmic reticulum | - | Soat1 or Soat2 or Lipa or Cel | -
r1169: EC:2.3.1.26 | chsterol c + gamma-linolenoyl-coa -> CoA + cholesterol-ester-ala | endoplasmic reticulum | - | Soat1 or Soat2 | -
r1181: EC:3.1.1.13 | h2o + cholesterol-ester-ala -> H+ + chsterol c + alpha-linolenic acid, c18:3, n-3 | endoplasmic reticulum | - | Soat1 or Soat2 or Lipa or Cel | -
r1170: EC:2.3.1.26 | chsterol c + gamma-linolenoyl-coa -> CoA + cholesterol-ester-gla | endoplasmic reticulum | - | Soat1 or Soat2 | -
r1182: EC:3.1.1.13 | h2o + cholesterol-ester-gla -> H+ + chsterol c + gamma-linolenic acid | endoplasmic reticulum | - | Soat1 or Soat2 or Lipa or Cel | -
r1171: EC:2.3.1.26 | chsterol c + c20:4-coa -> CoA + cholesteryl arachidonate, cholesterol-ester (20:4, delta 5,8,11,14) | endoplasmic reticulum | - | Soat1 or Soat2 | -
r1183: EC:3.1.1.13 | h2o + cholesteryl arachidonate, cholesterol-ester (20:4, delta 5,8,11,14) -> H+ + chsterol c + arachidonic acid | endoplasmic reticulum | - | Soat1 or Soat2 or Lipa or Cel | -
r1431: 2-Deoxyuridine 5-Diphosphate:Oxidized-Thioredoxin 2-Oxidoreductase | h2o + dadp c10h12n5o9p2 + oxidized thioredoxin -> adp c10h12n5o10p2 + reduced thioredoxin | mitochondrion | - | Rrm2b and Rrm1 and Rrm2 | -
r1433: NADPH:Oxidized-Thioredoxin Oxidoreductase | NADP+ + reduced thioredoxin -> H+ + NADPH + oxidized thioredoxin | mitochondrion | - | Txnrd2 or Txnrd1 | -